blankName (bsc-life/mteapy): Transport reactions (part 5 of 20)
Organism: Homo sapiens
4179 reactions and 583 genes.

650. Transport by Atb Binding Cassette Transporter ABCc2 into Extracellular Space (MAR11799)
   ATP [cytosol] + coproporphyrin III [cytosol] + H2O [cytosol] => ADP [cytosol] + coproporphyrin III [extracellular] + H+ [cytosol] + Pi [cytosol]
   Genes: ABCC2 or ABCB6
   Evidence: PMID 19656454, 25573285

651. MAR06055
   thyroxine [cytosol] <=> thyroxine [extracellular]
   Genes: SLCO4A1 or SLCO1B1 or SLCO1C1 or SLC16A2 or SLCO3A1
   Evidence: PMID 12883891, 12856180, 11023036, 1554704, 18021224, 4553030, 793184, 8725559, 8781017, 12739169

652. Bile Acid Intracellular Transport (MAR01731), EC 6.2.1.5
   taurocholate [extracellular] <=> taurocholate [cytosol]

653. Bile Acid Intracellular Transport (MAR01732), EC 3.2.1.26
   taurocholate [peroxisome] <=> taurocholate [cytosol]

654. MAR06272
   prostaglandin G2 [cytosol] <=> prostaglandin G2 [extracellular]
   Genes: SLC22A10
   Evidence: PMID 12883891, 12856180, 11023036, 1554704, 18021224, 4553030, 793184, 8725559, 8781017, 12739169

655. MAR01306
   prostaglandin G2 [cytosol] <=> prostaglandin G2 [endoplasmic reticulum]

656. MAR06271
   prostaglandin F2beta [cytosol] <=> prostaglandin F2beta [extracellular]
   Genes: SLC22A10
   Evidence: PMID 12883891, 12856180, 11023036, 1554704, 18021224, 4553030, 793184, 8725559, 8781017, 12739169

657. MAR06270
   prostaglandin F1alpha [cytosol] <=> prostaglandin F1alpha [extracellular]
   Genes: SLC22A10
   Evidence: PMID 12883891, 12856180, 11023036, 1554704, 18021224, 4553030, 793184, 8725559, 8781017, 12739169

658. Transport of Prostaglandin E3, Intracellular (MAR10139)
   prostaglandin E3 [nucleus] <=> prostaglandin E3 [cytosol]

659. MAR06267
   prostaglandin D3 [cytosol] <=> prostaglandin D3 [extracellular]
   Genes: SLC22A10
   Evidence: PMID 12883891, 12856180, 11023036, 1554704, 18021224, 4553030, 793184, 8725559, 8781017, 12739169

660. MAR04940
   GSH [cytosol] + Pi [mitochondria] => GSH [mitochondria] + Pi [cytosol]
   Genes: SLC25A10
   Evidence: PMID 15845418, 16600197, 9639574

661. MAR09014
   GSH [cytosol] => GSH [peroxisome]

662. MAR01035
   GSH [cytosol] <=> GSH [endoplasmic reticulum]

663. Utilized Transport (MAR02382), EC 1.8.1.9
   GSH [cytosol] => GSH [extracellular]
   Evidence: PMID 15845416

664. MAR05443
   ATP [cytosol] + glutathionyl-leukotriene C4 [cytosol] + H2O [cytosol] => ADP [cytosol] + glutathionyl-leukotriene C4 [extracellular] + H+ [cytosol] + Pi [cytosol]
   Genes: ABCC5

665. MAR06248
   estrone 3-sulfate [extracellular] => estrone 3-sulfate [cytosol]
   Genes: SLCO2B1
   Evidence: PMID 12883891, 12856180, 11023036, 1554704, 18021224, 4553030, 793184, 8725559, 8781017, 12739169

666. MAR07946
   estrone 3-sulfate [extracellular] + 2 Na+ [extracellular] => estrone 3-sulfate [cytosol] + 2 Na+ [cytosol]
   Genes: SLC10A1 or SLC10A2

667. Estrone-Sulphate Transport by ABCa8 (MAR09881)
   ATP [cytosol] + estrone 3-sulfate [extracellular] + H2O [cytosol] => ADP [cytosol] + estrone 3-sulfate [cytosol] + H+ [cytosol] + Pi [cytosol]
   Genes: ABCA8

668. MAR04862
   Pi [mitochondria] + succinate [cytosol] => Pi [cytosol] + succinate [mitochondria]
   Genes: SLC25A10
   Evidence: PMID 14598172, 10585886, 4424886, 4441366, 5099217, 8329439

669. MAR06987
   succinate [cytosol] <=> succinate [peroxisome]

670. MAR04865
   malate [cytosol] + Pi [mitochondria] => malate [mitochondria] + Pi [cytosol]
   Genes: SLC25A10
   Evidence: PMID 14598172, 10585886, 4424886, 4441366, 5099217, 8329439

671. Transport Reaction for Malate (MAR08980)
   malate [peroxisome] <=> malate [cytosol]
   Evidence: PMID 17173541

672. Transport of L-Malate (MAR09030)
   malate [extracellular] <=> malate [cytosol]

673. Indoxyl Sulfate Transport into the Kidney via Oat1 (Slc22A6) (MAR10464)
   AKG [cytosol] + Indoxyl Sulfate [extracellular] => AKG [extracellular] + Indoxyl Sulfate [cytosol]
   Genes: SLC22A6
   Evidence: PMID 21476605, 21343587, 21303967

674. Transport of 2-Hydroxy-Glutarate, Extracellular, Antiport (MAR11731)
   AKG [extracellular] + 2-Hydroxy-Glutarate [cytosol] <=> AKG [cytosol] + 2-Hydroxy-Glutarate [extracellular]
   Genes: SLC22A8

675. Transport of Glutarate, Extracellular, Antiport (MAR11734)
   AKG [extracellular] + Glutarate [cytosol] <=> AKG [cytosol] + Glutarate [extracellular]
   Genes: SLC22A8

676. Transport by Oat1/Oat3 into Extracellular Space (MAR11811)
   AKG [cytosol] + 5-hydroxytryptophol [extracellular] <=> 5-hydroxytryptophol [cytosol] + AKG [extracellular]
   Genes: SLC22A8 or SLC22A6
   Evidence: PMID 14737013

677. MAR04738
   2-aminoadipate 6-semialdehyde [cytosol] + L-2-aminoadipate [mitochondria] <=> 2-aminoadipate 6-semialdehyde [mitochondria] + L-2-aminoadipate [cytosol]

678. Transport of L-2-Aminoadipate (MAR09832)
   L-2-aminoadipate [extracellular] <=> L-2-aminoadipate [cytosol]

679. MAR04977
   acetoacetate [cytosol] + H+ [cytosol] => acetoacetate [mitochondria] + H+ [mitochondria]
   Genes: SLC16A1
   Evidence: PMID 12739169, 18305372

680. Acetoacetate Intracellular Transport Unknown Mechanism (MAR00056), EC 2.3.1.16
   acetoacetate [cytosol] <=> acetoacetate [peroxisome]

681. MAR05016
   (R)-3-hydroxybutanoate [cytosol] + H+ [cytosol] => (R)-3-hydroxybutanoate [mitochondria] + H+ [mitochondria]
   Genes: SLC16A1
   Evidence: PMID 12739169, 18305372

682. MAR05015
   (R)-3-hydroxybutanoate [mitochondria] + H+ [inner mitochondria] => (R)-3-hydroxybutanoate [cytosol] + H+ [mitochondria]

683. MAR08075
   2-hydroxybutyrate [extracellular] + H+ [extracellular] => 2-hydroxybutyrate [cytosol] + H+ [cytosol]
   Genes: SLC16A7 or SLC16A3 or SLC16A1

684. MAR07685
   hydroxide [extracellular] + THF [cytosol] <=> hydroxide [cytosol] + THF [extracellular]
   Genes: SLC19A1
   Evidence: PMID 9602167

685. MAR07686
   hydroxide [cytosol] + thiamin-P [extracellular] <=> hydroxide [extracellular] + thiamin-P [cytosol]
   Genes: SLC19A1
   Evidence: PMID 9602167

686. MAR07687
   3 hydroxide [extracellular] + thiamin-PPP [cytosol] => 3 hydroxide [cytosol] + thiamin-PPP [extracellular]
   Genes: SLC19A1
   Evidence: PMID 9602167

687. Hydroxyprogesterone Transport, Antiport (MAR11647)
   20alpha-hydroxy-4-pregnen-3-one [extracellular] + hydroxide [cytosol] <=> 20alpha-hydroxy-4-pregnen-3-one [cytosol] + hydroxide [extracellular]
   Genes: SLC19A1
   Evidence: PMID 17687501

688. MAR07977
   20alpha-hydroxy-4-pregnen-3-one [cytosol] <=> 20alpha-hydroxy-4-pregnen-3-one [extracellular]

689. Hydroxyprogesterone Transport, Active (MAR11573)
   20alpha-hydroxy-4-pregnen-3-one [extracellular] + ATP [cytosol] + H2O [cytosol] + Na+ [extracellular] => 20alpha-hydroxy-4-pregnen-3-one [cytosol] + ADP [cytosol] + H+ [cytosol] + Na+ [cytosol] + Pi [cytosol]
   Evidence: PMID 14980004

690. Transport of Trans-4-Coumarate, Extracellular (MAR11756)
   4-coumarate [cytosol] + hydroxide [extracellular] <=> hydroxide [cytosol] + 4-coumarate [extracellular]
   Genes: SLC22A11
   Evidence: PMID 21538853, 17229912

691. Transport by Rfc into Extracellular Space (MAR11805)
   hydroxide [cytosol] + 5,10-methylene-THF [extracellular] <=> 5,10-methylene-THF [cytosol] + hydroxide [extracellular]
   Genes: SLC19A1
   Evidence: PMID 12852262

692. MAR03950
   5,10-methylene-THF [cytosol] <=> 5,10-methylene-THF [mitochondria]

693. Transport by ABCa11 into Extracellular Space (MAR11809)
   5,10-methylene-THF [cytosol] + ATP [cytosol] + H2O [cytosol] => ADP [cytosol] + H+ [cytosol] + Pi [cytosol] + 5,10-methylene-THF [extracellular]
   Genes: ABCB4 or ABCC2 or ABCC1 or ABCC5 or ABCG2 or ABCC11 or ABCC4
   Evidence: PMID 21568705

694. Transport by Pcet into Extracellular Space (MAR11787)
   H+ [extracellular] + 5,10-methylene-THF [extracellular] => 5,10-methylene-THF [cytosol] + H+ [cytosol]
   Genes: SLC46A1
   Evidence: PMID 24653705, 23609145

695. Transport by Folr into Extracellular Space (MAR11800), EC 3.6.3.44
   5,10-methylene-THF [extracellular] => 5,10-methylene-THF [cytosol]
   Genes: FOLR1 or FOLR3 or FOLR2
   Evidence: PMID 21568705

696. Thiamine Monophosphate Transport in via Anion Antiport (MAR01782)
   H2O [cytosol] + thiamin-P [extracellular] <=> H2O [extracellular] + thiamin-P [cytosol]
   Genes: SLC19A1
   Evidence: PMID 10542220, 14770311

697. Thiamine Monophosphate Transport, Mitochondrial (MAR01788)
   H2O [mitochondria] + thiamin-P [cytosol] <=> H2O [cytosol] + thiamin-P [mitochondria]
   Evidence: PMID 12014993, 9755848

698. Thiamine Monophosphate Transport (Passive - Red Blood Cell) (MAR11319)
   thiamin-P [extracellular] <=> thiamin-P [cytosol]
   Evidence: PMID 21749716

699. Tetrahydrofolate Transport via Anion Antiport (MAR01780)
   H2O [cytosol] + THF [extracellular] <=> H2O [extracellular] + THF [cytosol]
   Genes: SLC19A1
   Evidence: PMID 11375437, 14770311

700. MAR03952
   THF [cytosol] <=> THF [mitochondria]

701. MAR08134
   THF [cytosol] <=> THF [lysosome]

702. MAR06524
   chloride [extracellular] + Na+ [extracellular] => chloride [cytosol] + Na+ [cytosol]
   Genes: SLC12A3

703. MAR06526
   2 chloride [extracellular] + Na+ [extracellular] + NH4+ [extracellular] => 2 chloride [cytosol] + Na+ [cytosol] + NH4+ [cytosol]
   Genes: SLC12A2 or SLC12A1

704. MAR06527
   chloride [extracellular] + NH4+ [extracellular] => chloride [cytosol] + NH4+ [cytosol]
   Genes: SLC12A7 or SLC12A4 or SLC12A6

705. MAR08671
   chloride [extracellular] + 2 iodide [cytosol] => chloride [cytosol] + 2 iodide [extracellular]
   Genes: SLC26A4

706. MAR06989
   iodide [extracellular] + Na+ [extracellular] => iodide [cytosol] + Na+ [cytosol]
   Genes: SLC5A5

707. MAR07739
   iodide [cytosol] => iodide [extracellular]
   Genes: SLC5A8

708. MAR08924
   iodide [extracellular] + 2 Na+ [extracellular] => iodide [cytosol] + 2 Na+ [cytosol]
   Genes: SLC5A5

709. MAR06990
   iodide [cytosol] <=> iodide [endoplasmic reticulum]

710. MAR09591
   alanine [extracellular] + chloride [extracellular] + 2 Na+ [extracellular] => alanine [cytosol] + chloride [cytosol] + 2 Na+ [cytosol]
   Genes: SLC6A9 or SLC6A14

711. MAR05458
   alanine [cytosol] + glycine [extracellular] <=> alanine [extracellular] + glycine [cytosol]
   Genes: SLC7A5 or SLC7A10 or SLC3A2
   Evidence: PMID 14770309, 14770310

712. MAR05077
   alanine [extracellular] => alanine [cytosol]
   Genes: (SLC7A8 and SLC3A2) or SLC7A2 or SLC7A5 or SLC36A1 or SLC7A10 or SLC7A1 or SLC43A1 or SLC7A7 or SLC7A3 or SLC43A2
   Evidence: PMID 12930836, 16288981, 911815, 10049700, 10574970, 11389679, 11557028, 11564694, 12824232, 14574404

713. MAR05473
   alanine [cytosol] + glutamine [extracellular] <=> alanine [extracellular] + glutamine [cytosol]
   Genes: SLC7A5 or SLC7A10 or SLC3A2
   Evidence: PMID 14770309, 14770310

714. MAR05305
   alanine [extracellular] + Na+ [extracellular] => alanine [cytosol] + Na+ [cytosol]
   Genes: SLC7A2 or SLC6A15 or SLC1A5 or SLC38A1 or SLC1A4 or SLC38A2 or SLC38A4 or SLC7A1 or SLC7A3 or SLC6A19
   Evidence: PMID 12845534, 10823827, 11452978, 15632147

715. MAR05474
   alanine [cytosol] + serine [extracellular] <=> alanine [extracellular] + serine [cytosol]
   Genes: SLC7A5
   Evidence: PMID 14770309, 14770310

716. MAR05307
   alanine [extracellular] + H+ [cytosol] + 2 Na+ [extracellular] => alanine [cytosol] + H+ [extracellular] + 2 Na+ [cytosol]
   Genes: SLC38A5 or SLC38A3

717. MAR05475
   alanine [cytosol] + methionine [extracellular] <=> alanine [extracellular] + methionine [cytosol]
   Genes: SLC7A5
   Evidence: PMID 14770309, 14770310

718. MAR05476
   alanine [cytosol] + tryptophan [extracellular] <=> alanine [extracellular] + tryptophan [cytosol]
   Genes: SLC7A5
   Evidence: PMID 14770309, 14770310

719. MAR05477
   alanine [cytosol] + phenylalanine [extracellular] <=> alanine [extracellular] + phenylalanine [cytosol]
   Genes: SLC7A5
   Evidence: PMID 14770309, 14770310

720. MAR05478
   alanine [cytosol] + tyrosine [extracellular] <=> alanine [extracellular] + tyrosine [cytosol]
   Genes: SLC7A5
   Evidence: PMID 14770309, 14770310

721. MAR05479
   alanine [cytosol] + cysteine [extracellular] <=> alanine [extracellular] + cysteine [cytosol]
   Genes: SLC7A5
   Evidence: PMID 14770309, 14770310

722. MAR05480
   alanine [cytosol] + leucine [extracellular] <=> alanine [extracellular] + leucine [cytosol]
   Genes: SLC7A5
   Evidence: PMID 14770309, 14770310

723. MAR05481
   alanine [cytosol] + proline [extracellular] <=> alanine [extracellular] + proline [cytosol]
   Genes: SLC7A5
   Evidence: PMID 14770309, 14770310

724. MAR05482
   alanine [cytosol] + asparagine [extracellular] <=> alanine [extracellular] + asparagine [cytosol]
   Genes: SLC7A5
   Evidence: PMID 14770309, 14770310

725. MAR05483
   alanine [cytosol] + valine [extracellular] <=> alanine [extracellular] + valine [cytosol]
   Genes: SLC7A5
   Evidence: PMID 14770309, 14770310

726. MAR05484
   alanine [cytosol] + threonine [extracellular] <=> alanine [extracellular] + threonine [cytosol]
   Genes: SLC7A5
   Evidence: PMID 14770309, 14770310

727. MAR05485
   alanine [cytosol] + homoserine [extracellular] <=> alanine [extracellular] + homoserine [cytosol]
   Genes: SLC7A5
   Evidence: PMID 14770309, 14770310

728. MAR05486
   alanine [cytosol] + isoleucine [extracellular] <=> alanine [extracellular] + isoleucine [cytosol]
   Genes: SLC7A5
   Evidence: PMID 14770309, 14770310

729. MAR05602
   alanine [extracellular] + glycine [cytosol] + Na+ [extracellular] => alanine [cytosol] + glycine [extracellular] + Na+ [cytosol]
   Genes: SLC7A6 or SLC7A5
   Evidence: PMID 14770309, 14770310

730. MAR05587
   alanine [cytosol] + glycine [extracellular] + Na+ [extracellular] => alanine [extracellular] + glycine [cytosol] + Na+ [cytosol]
   Genes: SLC7A6 or SLC7A5
   Evidence: PMID 14770309, 14770310

731. MAR05603
   alanine [extracellular] + glutamine [cytosol] + Na+ [extracellular] => alanine [cytosol] + glutamine [extracellular] + Na+ [cytosol]
   Genes: SLC7A6 or SLC1A5
   Evidence: PMID 14770309, 14770310

732. MAR05618
   alanine [cytosol] + glutamine [extracellular] + Na+ [extracellular] => alanine [extracellular] + glutamine [cytosol] + Na+ [cytosol]
   Genes: SLC7A6 or SLC1A5
   Evidence: PMID 14770309, 14770310

733. MAR05604
   alanine [extracellular] + Na+ [extracellular] + serine [cytosol] => alanine [cytosol] + Na+ [cytosol] + serine [extracellular]
   Genes: SLC7A6 or SLC1A5 or SLC1A4
   Evidence: PMID 14770309, 14770310

734. MAR05633
   alanine [cytosol] + Na+ [extracellular] + serine [extracellular] => alanine [extracellular] + Na+ [cytosol] + serine [cytosol]
   Genes: SLC7A6 or SLC1A5 or SLC1A4
   Evidence: PMID 14770309, 14770310

735. MAR05605
   alanine [extracellular] + methionine [cytosol] + Na+ [extracellular] => alanine [cytosol] + methionine [extracellular] + Na+ [cytosol]
   Genes: SLC7A6 or SLC7A5
   Evidence: PMID 14770309, 14770310

736. MAR05648
   alanine [cytosol] + methionine [extracellular] + Na+ [extracellular] => alanine [extracellular] + methionine [cytosol] + Na+ [cytosol]
   Genes: SLC7A6 or SLC7A5
   Evidence: PMID 14770309, 14770310

737. MAR05606
   alanine [extracellular] + Na+ [extracellular] + tryptophan [cytosol] => alanine [cytosol] + Na+ [cytosol] + tryptophan [extracellular]
   Genes: SLC7A6 or SLC7A5
   Evidence: PMID 14770309, 14770310

738. MAR05663
   alanine [cytosol] + Na+ [extracellular] + tryptophan [extracellular] => alanine [extracellular] + Na+ [cytosol] + tryptophan [cytosol]
   Genes: SLC7A6 or SLC7A5
   Evidence: PMID 14770309, 14770310

739. MAR05607
   alanine [extracellular] + Na+ [extracellular] + phenylalanine [cytosol] => alanine [cytosol] + Na+ [cytosol] + phenylalanine [extracellular]
   Genes: SLC7A6 or SLC7A5
   Evidence: PMID 14770309, 14770310

740. MAR05678
   alanine [cytosol] + Na+ [extracellular] + phenylalanine [extracellular] => alanine [extracellular] + Na+ [cytosol] + phenylalanine [cytosol]
   Genes: SLC7A6
   Evidence: PMID 14770309, 14770310

741. MAR05608
   alanine [extracellular] + Na+ [extracellular] + tyrosine [cytosol] => alanine [cytosol] + Na+ [cytosol] + tyrosine [extracellular]
   Genes: SLC7A6 or SLC7A5
   Evidence: PMID 14770309, 14770310

742. MAR05693
   alanine [cytosol] + Na+ [extracellular] + tyrosine [extracellular] => alanine [extracellular] + Na+ [cytosol] + tyrosine [cytosol]
   Genes: SLC7A6
   Evidence: PMID 14770309, 14770310

743. MAR05609
   alanine [extracellular] + cysteine [cytosol] + Na+ [extracellular] => alanine [cytosol] + cysteine [extracellular] + Na+ [cytosol]
   Genes: SLC7A6 or SLC1A5 or SLC1A4
   Evidence: PMID 14770309, 14770310

744. MAR05708
   alanine [cytosol] + cysteine [extracellular] + Na+ [extracellular] => alanine [extracellular] + cysteine [cytosol] + Na+ [cytosol]
   Genes: SLC7A6 or SLC1A5 or SLC1A4
   Evidence: PMID 14770309, 14770310

745. MAR05610
   alanine [extracellular] + leucine [cytosol] + Na+ [extracellular] => alanine [cytosol] + leucine [extracellular] + Na+ [cytosol]
   Genes: SLC7A6 or SLC7A5
   Evidence: PMID 14770309, 14770310

746. MAR05723
   alanine [cytosol] + leucine [extracellular] + Na+ [extracellular] => alanine [extracellular] + leucine [cytosol] + Na+ [cytosol]
   Genes: SLC7A6
   Evidence: PMID 14770309, 14770310

747. MAR05611
   alanine [extracellular] + Na+ [extracellular] + proline [cytosol] => alanine [cytosol] + Na+ [cytosol] + proline [extracellular]
   Genes: SLC7A6 or SLC7A5
   Evidence: PMID 14770309, 14770310

748. MAR05738
   alanine [cytosol] + Na+ [extracellular] + proline [extracellular] => alanine [extracellular] + Na+ [cytosol] + proline [cytosol]
   Genes: SLC7A6
   Evidence: PMID 14770309, 14770310

749. MAR05612
   alanine [extracellular] + asparagine [cytosol] + Na+ [extracellular] => alanine [cytosol] + asparagine [extracellular] + Na+ [cytosol]
   Genes: SLC7A6 or SLC1A5
   Evidence: PMID 14770309, 14770310

750. MAR05753
   alanine [cytosol] + asparagine [extracellular] + Na+ [extracellular] => alanine [extracellular] + asparagine [cytosol] + Na+ [cytosol]
   Genes: SLC7A6 or SLC1A5
   Evidence: PMID 14770309, 14770310

751. MAR05613
   alanine [extracellular] + Na+ [extracellular] + valine [cytosol] => alanine [cytosol] + Na+ [cytosol] + valine [extracellular]
   Genes: SLC7A6 or SLC7A5
   Evidence: PMID 14770309, 14770310

752. MAR05768
   alanine [cytosol] + Na+ [extracellular] + valine [extracellular] => alanine [extracellular] + Na+ [cytosol] + valine [cytosol]
   Genes: SLC7A6
   Evidence: PMID 14770309, 14770310

753. MAR05614
   alanine [extracellular] + Na+ [extracellular] + threonine [cytosol] => alanine [cytosol] + Na+ [cytosol] + threonine [extracellular]
   Genes: SLC7A6 or SLC1A5 or SLC1A4
   Evidence: PMID 14770309, 14770310

754. MAR05783
   alanine [cytosol] + Na+ [extracellular] + threonine [extracellular] => alanine [extracellular] + Na+ [cytosol] + threonine [cytosol]
   Genes: SLC7A6 or SLC1A5 or SLC1A4
   Evidence: PMID 14770309, 14770310

755. MAR05615
   alanine [extracellular] + homoserine [cytosol] + Na+ [extracellular] => alanine [cytosol] + homoserine [extracellular] + Na+ [cytosol]
   Genes: SLC7A6 or SLC7A5
   Evidence: PMID 14770309, 14770310

756. MAR05798
   alanine [cytosol] + homoserine [extracellular] + Na+ [extracellular] => alanine [extracellular] + homoserine [cytosol] + Na+ [cytosol]
   Genes: SLC7A6
   Evidence: PMID 14770309, 14770310

757. MAR05616
   alanine [extracellular] + isoleucine [cytosol] + Na+ [extracellular] => alanine [cytosol] + isoleucine [extracellular] + Na+ [cytosol]
   Genes: SLC7A6 or SLC7A5
   Evidence: PMID 14770309, 14770310

758. MAR05813
   alanine [cytosol] + isoleucine [extracellular] + Na+ [extracellular] => alanine [extracellular] + isoleucine [cytosol] + Na+ [cytosol]
   Genes: SLC7A6
   Evidence: PMID 14770309, 14770310

759. MAR05832
   alanine [extracellular] + lysine [cytosol] + Na+ [extracellular] => alanine [cytosol] + lysine [extracellular] + Na+ [cytosol]
   Genes: SLC7A6
   Evidence: PMID 14770309, 14770310

760. MAR05908
   alanine [cytosol] + lysine [extracellular] => alanine [extracellular] + lysine [cytosol]
   Genes: SLC7A9 and SLC7A6 and SLC3A1
   Evidence: PMID 14770309, 14770310

761. MAR05833
   alanine [extracellular] + arginine [cytosol] + Na+ [extracellular] => alanine [cytosol] + arginine [extracellular] + Na+ [cytosol]
   Genes: SLC7A6
   Evidence: PMID 14770309, 14770310

762. MAR05924
   alanine [cytosol] + arginine [extracellular] => alanine [extracellular] + arginine [cytosol]
   Genes: SLC7A9 and SLC7A6 and SLC3A1
   Evidence: PMID 14770309, 14770310

763. MAR05834
   alanine [extracellular] + Na+ [extracellular] + ornithine [cytosol] => alanine [cytosol] + Na+ [cytosol] + ornithine [extracellular]
   Genes: SLC7A6
   Evidence: PMID 14770309, 14770310

764. MAR05940
   alanine [cytosol] + ornithine [extracellular] => alanine [extracellular] + ornithine [cytosol]
   Genes: SLC7A9 and SLC7A6 and SLC3A1
   Evidence: PMID 14770309, 14770310

765. MAR05835
   alanine [extracellular] + histidine [cytosol] + Na+ [extracellular] => alanine [cytosol] + histidine [extracellular] + Na+ [cytosol]
   Genes: SLC7A6
   Evidence: PMID 14770309, 14770310

766. MAR05956
   alanine [cytosol] + histidine [extracellular] => alanine [extracellular] + histidine [cytosol]
   Genes: SLC7A9 and SLC7A6 and SLC3A1
   Evidence: PMID 14770309, 14770310

767. MAR05836
   alanine [extracellular] + citrulline [cytosol] + Na+ [extracellular] => alanine [cytosol] + citrulline [extracellular] + Na+ [cytosol]
   Genes: SLC7A6
   Evidence: PMID 14770309, 14770310

768. MAR05972
   alanine [cytosol] + citrulline [extracellular] => alanine [extracellular] + citrulline [cytosol]
   Genes: SLC7A9 and SLC7A6 and SLC3A1
   Evidence: PMID 14770309, 14770310

769. MAR06372
   alanine [extracellular] + H+ [extracellular] => alanine [cytosol] + H+ [cytosol]
   Genes: SLC36A1 or SLC36A4 or SLC36A3 or SLC36A2
   Evidence: PMID 12748860

770. MAR05113
   alanine [cytosol] => alanine [mitochondria]
   Genes: SFXN1
   Evidence: PMID 30442778

771. MAR04790
   alanine [cytosol] <=> alanine [peroxisome]

772. L-Alanine Reversible Transport via Proton Symport, Lysosomal (MAR00066)
   alanine [lysosome] + H+ [lysosome] <=> alanine [cytosol] + H+ [cytosol]
   Genes: SLC36A1
   Evidence: PMID 11390972, 11959859

773. Transport of L-Cystine (L-Alanine antiport) by B0, +At Transporter (MAR06891)
   alanine [cytosol] + cystine [extracellular] => alanine [extracellular] + cystine [cytosol]
   Genes: SLC7A9 and SLC3A1
   Evidence: PMID 10958334, 19184091, 18195088, 11546643

774. MAR09605
   alanine [extracellular] + H+ [cytosol] + Na+ [extracellular] => alanine [cytosol] + H+ [extracellular] + Na+ [cytosol]
   Genes: SLC38A5

775. Transport of Alanine by Y+Lat1 Or Y+Lat2 with Symporter of H (MAR06863)
   alanine [extracellular] + arginine [cytosol] + H+ [extracellular] => alanine [cytosol] + arginine [extracellular] + H+ [cytosol]
   Genes: (SLC7A6 and SLC3A2) or (SLC7A7 and SLC3A2)
   Evidence: PMID 11546643, 18195088

776. MAR05068
   arginine [extracellular] => arginine [cytosol]
   Genes: SLC7A2 or SLC38A4 or SLC7A1 or SLC7A3
   Evidence: PMID 17466261, 7718542, 10049700, 10072483, 10391915, 10574970, 11004451, 11311135, 11389679, 11557028, 11564694, 11742812, 11827462, 12117417, 12824232, 14574404, 14770310, 7690540, 9751058, 9759917, 12883891, 16288981, 1904693, 4424190, 6432599, 9868191, 15465786, 16082501

777. MAR05578
   arginine [cytosol] + lysine [extracellular] <=> arginine [extracellular] + lysine [cytosol]
   Genes: SLC7A6 or SLC7A5 or SLC3A2
   Evidence: PMID 14770309, 14770310

778. MAR05582
   arginine [cytosol] + ornithine [extracellular] <=> arginine [extracellular] + ornithine [cytosol]
   Genes: SLC7A6 or SLC7A5
   Evidence: PMID 14770309, 14770310

779. MAR05583
   arginine [cytosol] + histidine [extracellular] <=> arginine [extracellular] + histidine [cytosol]
   Genes: SLC7A6 or SLC7A5
   Evidence: PMID 14770309, 14770310

780. MAR05584
   arginine [cytosol] + citrulline [extracellular] <=> arginine [extracellular] + citrulline [cytosol]
   Genes: SLC7A6 or SLC7A5
   Evidence: PMID 14770309, 14770310

781. MAR05923
   arginine [extracellular] + glycine [cytosol] => arginine [cytosol] + glycine [extracellular]
   Genes: SLC7A9 and SLC7A6 and SLC3A1
   Evidence: PMID 14770309, 14770310

782. MAR05828
   arginine [cytosol] + glycine [extracellular] + Na+ [extracellular] => arginine [extracellular] + glycine [cytosol] + Na+ [cytosol]
   Genes: SLC7A6
   Evidence: PMID 14770309, 14770310

783. MAR05925
   arginine [extracellular] + glutamine [cytosol] => arginine [cytosol] + glutamine [extracellular]
   Genes: SLC7A9 and SLC7A6 and SLC3A1
   Evidence: PMID 14770309, 14770310

784. MAR05838
   arginine [cytosol] + glutamine [extracellular] + Na+ [extracellular] => arginine [extracellular] + glutamine [cytosol] + Na+ [cytosol]
   Genes: SLC7A6
   Evidence: PMID 14770309, 14770310

785. MAR05926
   arginine [extracellular] + serine [cytosol] => arginine [cytosol] + serine [extracellular]
   Genes: SLC7A9 and SLC7A6 and SLC3A1
   Evidence: PMID 14770309, 14770310

786. MAR05843
   arginine [cytosol] + Na+ [extracellular] + serine [extracellular] => arginine [extracellular] + Na+ [cytosol] + serine [cytosol]
   Genes: SLC7A6
   Evidence: PMID 14770309, 14770310

787. MAR05927
   arginine [extracellular] + methionine [cytosol] => arginine [cytosol] + methionine [extracellular]
   Genes: SLC7A9 and SLC7A6 and SLC3A1
   Evidence: PMID 14770309, 14770310

788. MAR05848
   arginine [cytosol] + methionine [extracellular] + Na+ [extracellular] => arginine [extracellular] + methionine [cytosol] + Na+ [cytosol]
   Genes: SLC7A6
   Evidence: PMID 14770309, 14770310

789. MAR05928
   arginine [extracellular] + tryptophan [cytosol] => arginine [cytosol] + tryptophan [extracellular]
   Genes: SLC7A9 and SLC7A6 and SLC3A1
   Evidence: PMID 14770309, 14770310

790. MAR05853
   arginine [cytosol] + Na+ [extracellular] + tryptophan [extracellular] => arginine [extracellular] + Na+ [cytosol] + tryptophan [cytosol]
   Genes: SLC7A6
   Evidence: PMID 14770309, 14770310

791. MAR05929
   arginine [extracellular] + phenylalanine [cytosol] => arginine [cytosol] + phenylalanine [extracellular]
   Genes: SLC7A9 and SLC7A6 and SLC3A1
   Evidence: PMID 14770309, 14770310

792. MAR05858
   arginine [cytosol] + Na+ [extracellular] + phenylalanine [extracellular] => arginine [extracellular] + Na+ [cytosol] + phenylalanine [cytosol]
   Genes: SLC7A6
   Evidence: PMID 14770309, 14770310

793. MAR05930
   arginine [extracellular] + tyrosine [cytosol] => arginine [cytosol] + tyrosine [extracellular]
   Genes: SLC7A9 and SLC7A6 and SLC3A1
   Evidence: PMID 14770309, 14770310

794. MAR05863
   arginine [cytosol] + Na+ [extracellular] + tyrosine [extracellular] => arginine [extracellular] + Na+ [cytosol] + tyrosine [cytosol]
   Genes: SLC7A6
   Evidence: PMID 14770309, 14770310

795. MAR05931
   arginine [extracellular] + cysteine [cytosol] => arginine [cytosol] + cysteine [extracellular]
   Genes: SLC7A9 and SLC7A6 and SLC3A1
   Evidence: PMID 14770309, 14770310

796. MAR05868
   arginine [cytosol] + cysteine [extracellular] + Na+ [extracellular] => arginine [extracellular] + cysteine [cytosol] + Na+ [cytosol]
   Genes: SLC7A6
   Evidence: PMID 14770309, 14770310

797. MAR05932
   arginine [extracellular] + leucine [cytosol] => arginine [cytosol] + leucine [extracellular]
   Genes: SLC7A9 and SLC7A6 and SLC3A1
   Evidence: PMID 14770309, 14770310

798. MAR05873
   arginine [cytosol] + leucine [extracellular] + Na+ [extracellular] => arginine [extracellular] + leucine [cytosol] + Na+ [cytosol]
   Genes: SLC7A6 or SLC7A7 or SLC3A2
   Evidence: PMID 14770309, 14770310

799. MAR05933
   arginine [extracellular] + proline [cytosol] => arginine [cytosol] + proline [extracellular]
   Genes: SLC7A9 and SLC7A6 and SLC3A1
   Evidence: PMID 14770309, 14770310

800. MAR05878
   arginine [cytosol] + Na+ [extracellular] + proline [extracellular] => arginine [extracellular] + Na+ [cytosol] + proline [cytosol]
   Genes: SLC7A6
   Evidence: PMID 14770309, 14770310

801. MAR05934
   arginine [extracellular] + asparagine [cytosol] => arginine [cytosol] + asparagine [extracellular]
   Genes: SLC7A9 and SLC7A6 and SLC3A1
   Evidence: PMID 14770309, 14770310

802. MAR05883
   arginine [cytosol] + asparagine [extracellular] + Na+ [extracellular] => arginine [extracellular] + asparagine [cytosol] + Na+ [cytosol]
   Genes: SLC7A6
   Evidence: PMID 14770309, 14770310

803. MAR05935
   arginine [extracellular] + valine [cytosol] => arginine [cytosol] + valine [extracellular]
   Genes: SLC7A9 and SLC7A6 and SLC3A1
   Evidence: PMID 14770309, 14770310

804. MAR05888
   arginine [cytosol] + Na+ [extracellular] + valine [extracellular] => arginine [extracellular] + Na+ [cytosol] + valine [cytosol]
   Genes: SLC7A6
   Evidence: PMID 14770309, 14770310

805. MAR05936
   arginine [extracellular] + threonine [cytosol] => arginine [cytosol] + threonine [extracellular]
   Genes: SLC7A9 and SLC7A6 and SLC3A1
   Evidence: PMID 14770309, 14770310

806. MAR05893
   arginine [cytosol] + Na+ [extracellular] + threonine [extracellular] => arginine [extracellular] + Na+ [cytosol] + threonine [cytosol]
   Genes: SLC7A6
   Evidence: PMID 14770309, 14770310

807. MAR05937
   arginine [extracellular] + homoserine [cytosol] => arginine [cytosol] + homoserine [extracellular]
   Genes: SLC7A9 and SLC7A6 and SLC3A1
   Evidence: PMID 14770309, 14770310

808. MAR05898
   arginine [cytosol] + homoserine [extracellular] + Na+ [extracellular] => arginine [extracellular] + homoserine [cytosol] + Na+ [cytosol]
   Genes: SLC7A6
   Evidence: PMID 14770309, 14770310

809. MAR05938
   arginine [extracellular] + isoleucine [cytosol] => arginine [cytosol] + isoleucine [extracellular]
   Genes: SLC7A9 and SLC7A6 and SLC3A1
   Evidence: PMID 14770309, 14770310

810. MAR05903
   arginine [cytosol] + isoleucine [extracellular] + Na+ [extracellular] => arginine [extracellular] + isoleucine [cytosol] + Na+ [cytosol]
   Genes: SLC7A6
   Evidence: PMID 14770309, 14770310

811. MAR08629
   arginine [extracellular] + Na+ [extracellular] => arginine [cytosol] + Na+ [cytosol]

812. MAR06299
   arginine [cytosol] + lysine [mitochondria] + H+ [inner mitochondria] => arginine [mitochondria] + H+ [mitochondria] + lysine [cytosol]
   Genes: SLC25A2
   Evidence: PMID 14598172

813. MAR06300
   arginine [mitochondria] + lysine [cytosol] + H+ [inner mitochondria] => arginine [cytosol] + H+ [mitochondria] + lysine [mitochondria]
   Genes: SLC25A2
   Evidence: PMID 14598172

814. MAR06308
   arginine [cytosol] + ornithine [mitochondria] + H+ [inner mitochondria] => arginine [mitochondria] + H+ [mitochondria] + ornithine [cytosol]
   Genes: SLC25A15 or SLC25A2
   Evidence: PMID 14598172

815. MAR06307
   arginine [mitochondria] + ornithine [cytosol] + H+ [inner mitochondria] => arginine [cytosol] + H+ [mitochondria] + ornithine [mitochondria]
   Genes: SLC25A15 or SLC25A2
   Evidence: PMID 14598172

816. MAR06310
   arginine [cytosol] + histidine [mitochondria] + H+ [inner mitochondria] => arginine [mitochondria] + H+ [mitochondria] + histidine [cytosol]
   Genes: SLC25A2
   Evidence: PMID 14598172

817. MAR06309
   arginine [mitochondria] + H+ [cytosol] + histidine [cytosol] => arginine [cytosol] + H+ [mitochondria] + histidine [mitochondria]
   Genes: SLC25A2
   Evidence: PMID 14598172

818. MAR06312
   arginine [cytosol] + citrulline [mitochondria] + H+ [inner mitochondria] => arginine [mitochondria] + citrulline [cytosol] + H+ [mitochondria]
   Genes: SLC25A2
   Evidence: PMID 14598172

819. MAR06311
   arginine [mitochondria] + citrulline [cytosol] + H+ [cytosol] => arginine [cytosol] + citrulline [mitochondria] + H+ [mitochondria]
   Genes: SLC25A2
   Evidence: PMID 14598172

820. MAR06323
   arginine [cytosol] + H+ [inner mitochondria] => arginine [mitochondria] + H+ [mitochondria]
   Genes: SLC25A15 or SLC25A2
   Evidence: PMID 14598172, 18406340

821. Arginine Mitochondrial Transport via Ornithine Carrier (MAR00079), EC 4.3.2.1
   arginine [cytosol] + H+ [mitochondria] <=> arginine [mitochondria] + H+ [cytosol]
   Genes: SLC25A15 or SLC25A2
   Evidence: PMID 14598172, 8132483

822. Transport of Glutamine by Y+Lat1 Or Y+Lat2 with Symporter of H (MAR06897)
   arginine [cytosol] + glutamine [extracellular] + H+ [extracellular] => arginine [extracellular] + glutamine [cytosol] + H+ [cytosol]
   Genes: (SLC7A6 and SLC3A2) or (SLC7A7 and SLC3A2)
   Evidence: PMID 11546643, 18195088

823. MAR09592
   arginine [extracellular] + chloride [extracellular] + 2 Na+ [extracellular] => arginine [cytosol] + chloride [cytosol] + 2 Na+ [cytosol]
   Genes: SLC6A9 or SLC6A14

824. Transport of L-Histidine by Y+Lat1 Or Y+Lat2 Transporters (MAR07102)
   arginine [cytosol] + histidine [extracellular] + Na+ [extracellular] => arginine [extracellular] + histidine [cytosol] + Na+ [cytosol]
   Genes: (SLC7A6 and SLC3A2) or (SLC7A7 and SLC3A2)
   Evidence: PMID 11546643, 18195088

825. Arginine Transport by B0At3 (MAR09871)
   arginine [extracellular] + chloride [extracellular] + Na+ [extracellular] => arginine [cytosol] + chloride [cytosol] + Na+ [cytosol]
   Genes: CLTRN and SLC6A18

826. Transport of Histidine by Y+Lat1 Or Y+Lat2 with Symporter of H (MAR07105)
   arginine [cytosol] + H+ [extracellular] + histidine [extracellular] => arginine [extracellular] + H+ [cytosol] + histidine [cytosol]
   Genes: (SLC7A6 and SLC3A2) or (SLC7A7 and SLC3A2)
   Evidence: PMID 11546643, 18195088

827. Putrescine Export via Putrescine/Arginine Antiporter (MAR11804), EC 3.6.3.44
   arginine [extracellular] + putrescine [cytosol] => arginine [cytosol] + putrescine [extracellular]
   Genes: SLC7A7 and SLC3A2

828. Transport of Leucine by Y+Lat1 Or Y+Lat2 with Symporter of H (MAR07151)
   arginine [cytosol] + H+ [extracellular] + leucine [extracellular] => arginine [extracellular] + H+ [cytosol] + leucine [cytosol]
   Genes: (SLC7A6 and SLC3A2) or (SLC7A7 and SLC3A2)
   Evidence: PMID 11546643, 18195088

829. Transport by Y+Lat-2 into Extracellular Space (MAR11810)
   arginine [extracellular] + N1-acetylspermidine [cytosol] => arginine [cytosol] + N1-acetylspermidine [extracellular]
   Genes: SLC7A6 and SLC3A2
   Evidence: PMID 18660501

830. Transport of Methionine by Y+Lat1 Or Y+Lat2 with Symporter of H (MAR07153)
   arginine [cytosol] + H+ [extracellular] + methionine [extracellular] => arginine [extracellular] + H+ [cytosol] + methionine [cytosol]
   Genes: (SLC7A6 and SLC3A2) or (SLC7A7 and SLC3A2)
   Evidence: PMID 11546643, 18195088

831. MAR05073
   methionine [cytosol] => methionine [extracellular]
   Genes: (SLC7A8 and SLC3A2) or SLC7A2 or SLC7A5 or SLC36A1 or SLC7A1 or SLC43A1 or SLC7A7 or SLC7A3 or SLC43A2
   Evidence: PMID 12930836, 16288981, 911815, 10049700, 10574970, 11389679, 11557028, 11564694, 12824232, 14574404

832. MAR05324
   methionine [extracellular] + Na+ [extracellular] => methionine [cytosol] + Na+ [cytosol]
   Genes: SLC6A15 or SLC38A1 or SLC38A2 or SLC38A4 or SLC6A19 or SLC22A5
   Evidence: PMID 12845534

833. MAR05461
   glycine [cytosol] + methionine [extracellular] <=> glycine [extracellular] + methionine [cytosol]
   Genes: SLC7A5
   Evidence: PMID 14770309, 14770310

834. MAR05076
   glycine [extracellular] => glycine [cytosol]
   Genes: (SLC7A8 and SLC3A2) or SLC7A2 or SLC7A5 or SLC36A1 or SLC7A10 or SLC7A1 or SLC43A1 or SLC7A7 or SLC6A18 or SLC7A3 or SLC43A2
   Evidence: PMID 12930836, 16288981, 911815, 10049700, 10574970, 11389679, 11557028, 11564694, 12824232, 14574404

835. MAR05459
   glutamine [cytosol] + glycine [extracellular] <=> glutamine [extracellular] + glycine [cytosol]
   Genes: SLC7A5
   Evidence: PMID 14770309, 14770310

836. MAR05078
   glutamine [cytosol] <=> glutamine [extracellular]
   Genes: (SLC7A8 and SLC3A2) or SLC7A2 or SLC7A5 or SLC36A1 or SLC7A1 or SLC43A1 or SLC7A7 or SLC7A3 or SLC43A2
   Evidence: PMID 12930836, 16288981, 911815, 10049700, 10574970, 11389679, 11557028, 11564694, 12824232, 14574404

837. MAR05308
   glutamine [extracellular] + Na+ [extracellular] => glutamine [cytosol] + Na+ [cytosol]
   Genes: SLC6A15 or SLC1A5 or SLC38A1 or SLC38A2 or SLC38A4 or SLC6A19
   Evidence: PMID 12845534, 10823827, 11452978, 15632147

838. MAR05487
   glutamine [cytosol] + serine [extracellular] <=> glutamine [extracellular] + serine [cytosol]
   Genes: SLC7A5 or SLC7A10 or SLC3A2
   Evidence: PMID 14770309, 14770310

839. MAR05310
   glutamine [extracellular] + H+ [cytosol] + 2 Na+ [extracellular] => glutamine [cytosol] + H+ [extracellular] + 2 Na+ [cytosol]
   Genes: SLC38A5 or SLC38A3

840. MAR05488
   glutamine [cytosol] + methionine [extracellular] <=> glutamine [extracellular] + methionine [cytosol]
   Genes: SLC7A5
   Evidence: PMID 14770309, 14770310

841. MAR05489
   glutamine [cytosol] + tryptophan [extracellular] <=> glutamine [extracellular] + tryptophan [cytosol]
   Genes: SLC7A5
   Evidence: PMID 14770309, 14770310

842. MAR05490
   glutamine [cytosol] + phenylalanine [extracellular] <=> glutamine [extracellular] + phenylalanine [cytosol]
   Genes: SLC7A5
   Evidence: PMID 14770309, 14770310

843. MAR05491
   glutamine [cytosol] + tyrosine [extracellular] <=> glutamine [extracellular] + tyrosine [cytosol]
   Genes: SLC7A5
   Evidence: PMID 14770309, 14770310